MetaCyc:geranylgeranyl diphosphate biosynthesis in an organism or community that the file does not name
Subsystem of Model Exported from COBRA Toolbox (emilpaulitz/PCM), a genome-scale metabolic model of an organism or community that the file does not name. It holds 16 reactions and 8 genes.

- [PR0101] Isopentenyl_diphosphate + [PR010301] trans_trans-Farnesyl_diphosphate + 8.15051 prot_G00830 => Diphosphate, Pyrophosphate + Geranylgeranyl_diphosphate in the chloroplast. geranylgeranyl pyrophosphate synthetase d0 (EC 2.5.1.29), encoded by ATSus_1_3G23630.
- Diphosphate, Pyrophosphate + Geranylgeranyl_diphosphate + 8.15051 prot_G00830 => [PR0101] Isopentenyl_diphosphate + [PR010301] trans_trans-Farnesyl_diphosphate in the chloroplast. geranylgeranyl_pyrophosphate_synthetase_d0 (reversible) (EC 2.5.1.29), encoded by ATSus_1_3G23630.
- [PR0101] Isopentenyl_diphosphate + [PR010301] trans_trans-Farnesyl_diphosphate + 8.12197 prot_G00917 => Diphosphate, Pyrophosphate + Geranylgeranyl_diphosphate in the chloroplast. geranylgeranyl pyrophosphate synthetase d0 (EC 2.5.1.29), encoded by ATSus_1_3G23660.
- Diphosphate, Pyrophosphate + Geranylgeranyl_diphosphate + 8.12197 prot_G00917 => [PR0101] Isopentenyl_diphosphate + [PR010301] trans_trans-Farnesyl_diphosphate in the chloroplast. geranylgeranyl_pyrophosphate_synthetase_d0 (reversible) (EC 2.5.1.29), encoded by ATSus_1_3G23660.
- [PR0101] Isopentenyl_diphosphate + [PR010301] trans_trans-Farnesyl_diphosphate + 8.18611 prot_G00783 => Diphosphate, Pyrophosphate + Geranylgeranyl_diphosphate in the chloroplast. geranylgeranyl pyrophosphate synthetase d0 (EC 2.5.1.29), encoded by ATSus_1_3G23680.
- Diphosphate, Pyrophosphate + Geranylgeranyl_diphosphate + 8.18611 prot_G00783 => [PR0101] Isopentenyl_diphosphate + [PR010301] trans_trans-Farnesyl_diphosphate in the chloroplast. geranylgeranyl_pyrophosphate_synthetase_d0 (reversible) (EC 2.5.1.29), encoded by ATSus_1_3G23680.
- [PR0101] Isopentenyl_diphosphate + [PR010301] trans_trans-Farnesyl_diphosphate + 8.05758 prot_G00785 => Diphosphate, Pyrophosphate + Geranylgeranyl_diphosphate in the chloroplast. geranylgeranyl pyrophosphate synthetase d0 (EC 2.5.1.29), encoded by ATSus_1_3G38760.
- Diphosphate, Pyrophosphate + Geranylgeranyl_diphosphate + 8.05758 prot_G00785 => [PR0101] Isopentenyl_diphosphate + [PR010301] trans_trans-Farnesyl_diphosphate in the chloroplast. geranylgeranyl_pyrophosphate_synthetase_d0 (reversible) (EC 2.5.1.29), encoded by ATSus_1_3G38760.
- [PR0101] Isopentenyl_diphosphate + [PR010301] trans_trans-Farnesyl_diphosphate + 8.45076 prot_G00969 => Diphosphate, Pyrophosphate + Geranylgeranyl_diphosphate in the chloroplast. geranylgeranyl pyrophosphate synthetase d0 (EC 2.5.1.29), encoded by ATSus_1_4G44060.
- Diphosphate, Pyrophosphate + Geranylgeranyl_diphosphate + 8.45076 prot_G00969 => [PR0101] Isopentenyl_diphosphate + [PR010301] trans_trans-Farnesyl_diphosphate in the chloroplast. geranylgeranyl_pyrophosphate_synthetase_d0 (reversible) (EC 2.5.1.29), encoded by ATSus_1_4G44060.
- [PR0101] Isopentenyl_diphosphate + [PR010301] trans_trans-Farnesyl_diphosphate + 11.6275 prot_Q76FS5 => Diphosphate, Pyrophosphate + Geranylgeranyl_diphosphate in the chloroplast. geranylgeranyl pyrophosphate synthetase d0 (EC 2.5.1.29), encoded by At1g17050.
- Diphosphate, Pyrophosphate + Geranylgeranyl_diphosphate + 11.6275 prot_Q76FS5 => [PR0101] Isopentenyl_diphosphate + [PR010301] trans_trans-Farnesyl_diphosphate in the chloroplast. geranylgeranyl_pyrophosphate_synthetase_d0 (reversible) (EC 2.5.1.29), encoded by At1g17050.
- [PR0101] Isopentenyl_diphosphate + [PR010301] trans_trans-Farnesyl_diphosphate + 11.2293 prot_Q8S948 => Diphosphate, Pyrophosphate + Geranylgeranyl_diphosphate in the chloroplast. geranylgeranyl pyrophosphate synthetase d0 (EC 2.5.1.29), encoded by At1g78510.
- Diphosphate, Pyrophosphate + Geranylgeranyl_diphosphate + 11.2293 prot_Q8S948 => [PR0101] Isopentenyl_diphosphate + [PR010301] trans_trans-Farnesyl_diphosphate in the chloroplast. geranylgeranyl_pyrophosphate_synthetase_d0 (reversible) (EC 2.5.1.29), encoded by At1g78510.
- [PR0101] Isopentenyl_diphosphate + [PR010301] trans_trans-Farnesyl_diphosphate + 8.45076 prot_G00969 + 7.39722 prot_G01061 => Diphosphate, Pyrophosphate + Geranylgeranyl_diphosphate in the chloroplast. geranylgeranyl pyrophosphate synthetase d0 (EC 2.5.1.29), encoded by ATSus_1_4G44060 and ATSus_1_4G45680.
- Diphosphate, Pyrophosphate + Geranylgeranyl_diphosphate + 8.45076 prot_G00969 + 7.39722 prot_G01061 => [PR0101] Isopentenyl_diphosphate + [PR010301] trans_trans-Farnesyl_diphosphate in the chloroplast. geranylgeranyl_pyrophosphate_synthetase_d0 (reversible) (EC 2.5.1.29), encoded by ATSus_1_4G44060 and ATSus_1_4G45680.

Genes: ATSus_1_3G23630, ATSus_1_3G23660, ATSus_1_3G23680, ATSus_1_3G38760, ATSus_1_4G44060, At1g17050, At1g78510, ATSus_1_4G45680